Pentose and glucuronate interconversions in an organism or community that the file does not name
Subsystem of Model Exported from COBRA Toolbox (JunGeng/Microbiota-D3), a genome-scale metabolic model of an organism or community that the file does not name. It holds 4 reactions and 4 genes.
The model file names no subsystems; reactions are grouped by the subsystem or pathway that their identifiers have in BiGG, VMH, KEGG or MetaCyc, so a group may be only a fragment of its pathway.

1. UTP:alpha-D-glucose-1-phosphate uridylyltransferase, EC 2.7.7.9
   UTP + Glucose-1-phosphate <=> PPi + UDP-glucose  (cytosol)
   Genes: SMU_322c

2. 3-dehydro-L-gulonate-6-phosphate carboxy-lyase, EC 4.1.1.85
   H+ + 3-keto-L-gulonate-6-phosphate => CO2 + L-Xylulose 5-phosphate  (cytosol)
   Genes: SMU_273

3. L-ribulose-5-phosphate 3-epimerase, EC 5.1.3.22
   L-Xylulose 5-phosphate => L-ribulose-5-phosphate  (cytosol)
   Genes: SMU_274

4. L-ribulose-5-phosphate 4-epimerase, EC 5.1.3.4
   L-ribulose-5-phosphate <=> D-Xylulose5-phosphate  (cytosol)
   Genes: SMU_275